One subsystem of Core_model_1_0_0_alpha (Subasree514/Flux_Simulations), a genome-scale metabolic model of an organism or community that the file does not name: 4 reactions.

- CDP + Reduced thioredoxin -> H2O + Oxidized thioredoxin + dCDP in the plastid. CDPREDUCT-RXN:NIL (EC 1.17.4.1), no gene assigned.
- UDP + Reduced thioredoxin -> Oxidized thioredoxin + H2O + dUDP in the plastid. UDPREDUCT-RXN:NIL (EC 1.17.4.1), no gene assigned.
- ATP + dUDP -> ADP + dUTP in the plastid. DUDPKIN-RXN:NIL (EC 2.7.4.6), no gene assigned.
- H2O + dUTP -> PPi + dUMP + H+ in the plastid. DUTP-PYROP-RXN:dUTP pyrophosphatase (EC 3.6.1.23), no gene assigned.

Subsystem: pyrimidine deoxyribonucleotides de novo biosynthesis I